One subsystem of FuL2_transposed_filled_constrained (YahyaFarooqi/AntiGEM), a genome-scale metabolic model of Bacillus subtilis subsp. subtilis str. 168: 15 reactions and 14 genes.
The model file names no subsystems; reactions are grouped by the subsystem or pathway that their identifiers have in BiGG, VMH, KEGG or MetaCyc, so a group may be only a fragment of its pathway.

reaction | equation | compartment | EC | gene rule | PMID
Acyl CoA dehydrogenase  isobutyryl CoA | 2 Isobutyryl-CoA + O2 → 2 2-Methylprop-2-enoyl-CoA + 2 H2O | cytosol | 1.3.99.2 | ydbM or ldeJ or fadE | - Closed in the default model.
Acetolactate synthase | H+ + 2 Pyruvate → (S)-2-Acetolactate + CO2 | cytosol | 2.2.1.6 | (ilvB and ilvH) or alsS | -
Ketol-acid reductoisomerase (2,3-dihydroxy-3-methylbutanoate) | (S)-2-Acetolactate + H+ + NADPH → (R)-2,3-Dihydroxy-3-methylbutanoate + NADP+ | cytosol | 1.1.1.86, 1.1.1.383 | ilvC | -
Dihydroxy-acid dehydratase (2,3-dihydroxy-3-methylbutanoate) | (R)-2,3-Dihydroxy-3-methylbutanoate → 3-Methyl-2-oxobutanoate + H2O | cytosol | 4.2.1.9 | ilvD | -
2-isopropylmalate synthase | 3-Methyl-2-oxobutanoate + Acetyl-CoA + H2O → 3-Carboxy-3-hydroxy-4-methylpentanoate + CoA + H+ | cytosol | 2.3.3.13 | leuA | -
2-isopropylmalate hydratase | 3-Carboxy-3-hydroxy-4-methylpentanoate → 2-Isopropylmaleate + H2O | cytosol | 4.2.1.33 | leuC and leuD | -
3-isopropylmalate dehydratase | 2-Isopropylmaleate + H2O → 3-Carboxy-2-hydroxy-4-methylpentanoate | cytosol | 4.2.1.33 | leuC and leuD | -
3-isopropylmalate dehydrogenase | 3-Carboxy-2-hydroxy-4-methylpentanoate + NAD+ → 3-Carboxy-4-methyl-2-oxopentanoate + H+ + NADH | cytosol | 1.1.1.85 | leuB | -
2-Oxo-4-methyl-3-carboxypentanoate decarboxylation | 3-Carboxy-4-methyl-2-oxopentanoate + H+ → 4-Methyl-2-oxopentanoate + CO2 | cytosol | 1.1.1.85 | - | -
Leucine transaminase | 4-Methyl-2-oxopentanoate + L-Glutamate → 2-Oxoglutarate + L-Leucine | cytosol | 2.6.1.42, 2.6.1.6, 2.6.1.67 | ilvK or ilvE | -
Valine transaminase | 3-Methyl-2-oxobutanoate + L-Glutamate → 2-Oxoglutarate + L-Valine | cytosol | 2.6.1.42, 2.6.1.6 | ilvK or ilvE | -
2-aceto-2-hydroxybutanoate synthase | 2-Oxobutanoate + H+ + Pyruvate → (S)-2-Aceto-2-hydroxybutanoate + CO2 | cytosol | 2.2.1.6 | alsS or (ilvB and ilvH) | -
Ketol-acid reductoisomerase (2-Acetolactate) | (S)-2-Aceto-2-hydroxybutanoate + H+ + NADPH → (R)-2,3-Dihydroxy-3-methylpentanoate + NADP+ | cytosol | 1.1.1.86 | ilvC | -
Dihydroxy-acid dehydratase (2,3-dihydroxy-3-methylpentanoate) | (R)-2,3-Dihydroxy-3-methylpentanoate → (S)-3-Methyl-2-oxopentanoate + H2O | cytosol | 4.2.1.9 | ilvD | -
Isoleucine transaminase | (S)-3-Methyl-2-oxopentanoate + L-Glutamate → 2-Oxoglutarate + L-Isoleucine | cytosol | 2.6.1.42 | ilvE or ilvK | -

Subsystem: Valine, leucine, and isoleucine metabolism